Andres (Talon-Jost/SynCom): ubiquinol-7 biosynthesis (eukaryotic)
Organism: an organism or community that the file does not name
13 reactions and 4 genes.

1. S-adenosyl-L-methionine:3-hexaprenyl-4,5-dihydroxylate O-methyltransferase, EC 2.1.1.114
   S-Adenosyl-L-methionine + 3-Hexaprenyl-4,5-dihydroxybenzoate <-> H+ + S-Adenosyl-homocysteine + 3-Hexaprenyl-4-hydroxy-5-methoxybenzoate  (cytosol)
   Genes: gnl_DSMZ_unitig_0_quiver_consensus_4983564_4984256

2. S-adenosyl-L-methionine:2-nonaprenyl-3-methyl-5-hydroxy-6-methoxy-1,4-benzoquinone 3-O-methyltransferase, EC 2.1.1.64
   S-Adenosyl-L-methionine + 3-Demethylubiquinone-9 <-> S-Adenosyl-homocysteine + Ubiquinone-9  (cytosol)
   Genes: gnl_DSMZ_unitig_0_quiver_consensus_4983561_4984253

3. 5-demethylubiquinone-8 methyltransferase, EC 2.1.1.64
   S-Adenosyl-L-methionine + 2-Octaprenyl-3-methyl-5-hydroxy-6-methoxy-1,4-benzoquinol <-> H+ + S-Adenosyl-homocysteine + Ubiquinol-8  (cytosol)
   Genes: gnl_DSMZ_unitig_0_quiver_consensus_4983561_4984253

4. 3-demethylubiquinone-9 3-o-methyltransferase, EC 2.1.1.64
   S-Adenosyl-L-methionine + 2-Octaprenyl-3-methyl-5-hydroxy-6-methoxy-1,4-benzoquinone <-> H+ + S-Adenosyl-homocysteine + Ubiquinone-8  (cytosol)
   Genes: gnl_DSMZ_unitig_0_quiver_consensus_4983561_4984253

5. S-adenosyl-L-methionine:2-hexaprenyl-3-methyl-5-hydroxy-6-methoxy-1,4-benzoquinone 3-O-methyltransferase, EC 2.1.1.114
   S-Adenosyl-L-methionine + 2-Hexaprenyl-3-methyl-5-hydroxy-6-methoxy-1,4-benzoquinone <-> S-Adenosyl-homocysteine + Ubiquinone-6  (cytosol)
   Genes: gnl_DSMZ_unitig_0_quiver_consensus_4983564_4984256

6. S-adenosyl-L-methionine:3-Polyprenyl-4,5-dihydroxylate5-O-methyltransferase, EC 2.1.1.114
   S-Adenosyl-L-methionine + 3-Polyprenyl-4,5-dihydroxybenzoate <-> H+ + S-Adenosyl-homocysteine + 3-Polyprenyl-4-hydroxy-5-methoxybenzoate  (cytosol)
   Genes: gnl_DSMZ_unitig_0_quiver_consensus_4983564_4984256

7. R08781, EC 2.1.1.64
   S-Adenosyl-L-methionine + 2-Polyprenyl-3-methyl-5-hydroxy-6-methoxy-1,4-benzoquinone <-> H+ + S-Adenosyl-homocysteine + Q  (cytosol)
   Genes: gnl_DSMZ_unitig_0_quiver_consensus_4983561_4984253

8. rxn03391, EC 2.1.1.201
   S-Adenosyl-L-methionine + 2-Hexaprenyl-6-methoxy-1,4-benzoquinone -> H+ + S-Adenosyl-homocysteine + 2-Hexaprenyl-3-methyl-6-methoxy-1,4-benzoquinone  (cytosol)
   Genes: gnl_DSMZ_unitig_0_quiver_consensus_505190_504423

9. rxn03397_c0, EC 2.1.1.201
   S-Adenosyl-L-methionine + 2-Octaprenyl-6-methoxy-1,4-benzoquinone -> H+ + S-Adenosyl-homocysteine + 2-Octaprenyl-3-methyl-6-methoxy-1,4-benzoquinone  (cytosol)
   Genes: gnl_DSMZ_unitig_0_quiver_consensus_505190_504423

10. rxn03894, EC 2.5.1.39
   4-Hydroxybenzoate + all-trans-Hexaprenyl diphosphate -> PPi + H+ + 3-Hexaprenyl-4-hydroxybenzoate  (cytosol)
   Genes: gnl_DSMZ_unitig_0_quiver_consensus_6925893_6926720

11. solanesyl-diphosphate:4-hydroxybenzoate nonaprenyltransferase, EC 2.5.1.39
   4-Hydroxybenzoate + Solanesyl diphosphate -> PPi + H+ + Nonaprenyl-4-hydroxybenzoate  (cytosol)
   Genes: gnl_DSMZ_unitig_0_quiver_consensus_6925893_6926720

12. 2-Octaprenyl-6-methoxy-benzoquinol methylase, EC 2.1.1.201
   S-Adenosyl-L-methionine + 2-Octaprenyl-6-methoxy-1,4-benzoquinol -> H+ + S-Adenosyl-homocysteine + 2-Octaprenyl3-methyl-6-methoxy- 1,4-benzoquinol  (cytosol)
   Genes: gnl_DSMZ_unitig_0_quiver_consensus_505190_504423

13. R08774, EC 2.1.1.201
   S-Adenosyl-L-methionine + 2-Polyprenyl-6-methoxy-1,4-benzoquinone -> H+ + S-Adenosyl-homocysteine + 2-Polyprenyl-3-methyl-6-methoxy-1,4-benzoquinone  (cytosol)
   Genes: gnl_DSMZ_unitig_0_quiver_consensus_505190_504423

Genes: gnl_DSMZ_unitig_0_quiver_consensus_4983564_4984256, gnl_DSMZ_unitig_0_quiver_consensus_505190_504423, gnl_DSMZ_unitig_0_quiver_consensus_6925893_6926720, gnl_DSMZ_unitig_0_quiver_consensus_4983561_4984253